Pathway: Steroid degradation - Xanthomonas sp. CFBP 8443
KEGG pathway xaf00984
Organism: Xanthomonas sp. CFBP 8443 (Prokaryotes > Bacteria > other Gammaproteobacteria > Xanthomonas)
The steps and any description are KEGG's general ones. This genome's genes are matched to them by orthology.
Only part of this genome's gene assignments is listed here.
Class: Metabolism > Xenobiotics biodegradation and metabolism

Reactions:
3-[(3aS,4S,5R,7aS)-5-Hydroxy-7a-methyl-1-oxooctahydro-1H-inden-4-yl]-3-oxopropanoyl-CoA => Acetyl-CoA + (3aS,4S,5R,7aS)-5-Hydroxy-7a-methyl-1-oxooctahydro-1H-indene-4-carboxyl-CoA. 3-[(3aS,4S,5R,7aS)-5-Hydroxy-7a-methyl-1-oxooctahydro-1H-inden-4-yl]-3-oxopropanoyl-CoA + CoA <=> (3aS,4S,5R,7aS)-5-Hydroxy-7a-methyl-1-oxooctahydro-1H-indene-4-carboxyl-CoA + Acetyl-CoA (R13479, EC 2.3.1.16). Catalysed by acetyl-CoA acyltransferase: NUG20_11710.
9-Carboxy-6-methyl-3,7-dioxononanoyl-CoA => Acetyl-CoA + 7-Carboxy-4-methyl-5-oxoheptanoyl-CoA. 9-Carboxy-6-methyl-3,7-dioxononanoyl-CoA + CoA <=> 7-Carboxy-4-methyl-5-oxoheptanoyl-CoA + Acetyl-CoA (R13483, EC 2.3.1.16). Catalysed by acetyl-CoA acyltransferase: NUG20_11710.
3,24-Dioxocholest-4-en-26-oyl-CoA => Propanoyl-CoA + 3-Oxochol-4-en-24-oyl-CoA. 3,24-Dioxocholest-4-en-26-oyl-CoA + CoA <=> 3-Oxochol-4-en-24-oyl-CoA + Propanoyl-CoA (R13467, EC 2.3.1.16). Catalysed by acetyl-CoA acyltransferase: NUG20_11710.
3,22-Dioxochol-4-en-24-oyl-CoA => Acetyl-CoA + 3-Oxopregnene-20-carboxyl-CoA. 3,22-Dioxochol-4-en-24-oyl-CoA + CoA <=> 3-Oxopregnene-20-carboxyl-CoA + Acetyl-CoA (R13471, EC 2.3.1.16). Catalysed by acetyl-CoA acyltransferase: NUG20_11710.
